Cardiolipin Biosynthesis CL(i-15:0/16:0/18:0/i-24:0) (SMP0235948)

Organism: Homo sapiens
Category: Metabolite Pathway / Metabolic

Summary:
Cardiolipin (CL) is an important component of the inner mitochondrial membrane where it constitutes about 20% of the total lipid composition. It is essential for the optimal function of numerous enzymes that are involved in mitochondrial energy metabolism (Wikipedia). Cardiolipin biosynthesis occurs mainly in the mitochondria, but there also exists an alternative synthesis route for CDP-diacylglycerol that takes place in the endoplasmic reticulum. This second route may supplement this pathway. All membrane-localized enzymes are coloured dark green in the image. First, dihydroxyacetone phosphate (or glycerone phosphate) from glycolysis is used by the cytosolic enzyme glycerol-3-phosphate dehydrogenase [NAD(+)] to synthesize sn-glycerol 3-phosphate. Second, the mitochondrial outer membrane enzyme glycerol-3-phosphate acyltransferase esterifies an acyl-group to the sn-1 position of sn-glycerol 3-phosphate to form 1-acyl-sn-glycerol 3-phosphate (lysophosphatidic acid or LPA). Third, the enzyme 1-acyl-sn-glycerol-3-phosphate acyltransferase converts LPA into phosphatidic acid (PA or 1,2-diacyl-sn-glycerol 3-phosphate) by esterifying an acyl-group to the sn-2 position of the glycerol backbone. PA is then transferred to the inner mitochondrial membrane to continue cardiolipin synthesis. Fourth, magnesium-dependent phosphatidate cytidylyltransferase catalyzes the conversion of PA into CDP-diacylglycerol. Fifth, CDP-diacylglycerol--glycerol-3-phosphate 3-phosphatidyltransferase synthesizes phosphatidylglycerophosphate (PGP). Sixth, phosphatidylglycerophosphatase and protein-tyrosine phosphatase dephosphorylates PGP to form phosphatidylglycerol (PG). Last, cardiolipin synthase catalyzes the synthesis of cardiolipin by transferring a phosphatidyl group from a second CDP-diacylglycerol to PG. It requires a divalent metal cation cofactor.

Reactions among these elements:
1. Dihydroxyacetone phosphate + NADH => Glycerol 3-phosphate + NAD; catalyst: Glycerol-3-phosphate dehydrogenase [NAD(+)], cytoplasmic (GPD1)
2. Isopentadecanoyl-CoA + Glycerol 3-phosphate => Coenzyme A + LysoPA(i-15:0/0:0); catalyst: Glycerol-3-phosphate acyltransferase

Proteins:
Glycerol-3-phosphate dehydrogenase [NAD(+)], cytoplasmic (GPD1, P21695); 1-Acyl-sn-glycerol-3-phosphate acyltransferase epsilon (AGPAT5, Q9NUQ2); Phosphatidate cytidylyltransferase 2 (CDS2, O95674); CDP-diacylglycerol--glycerol-3-phosphate 3-phosphatidyltransferase, mitochondrial (PGS1, Q32NB8); Phosphatidylglycerophosphatase and protein-tyrosine phosphatase 1 (PTPMT1, Q8WUK0); Cardiolipin synthase (CRLS1, Q9UJA2); Glycerol-3-phosphate acyltransferase

Genes in the diagram:
GPAM

Metabolites:
Coenzyme A; Cytidine monophosphate; Cytidine triphosphate; Dihydroxyacetone phosphate; Glycerol 3-phosphate; Hydrogen Ion; Isopentadecanoyl-CoA; LysoPA(i-15:0/0:0); NAD; NADH; PA(i-15:0/16:0); PG(16:0/16:0); Phosphate; Pyrophosphate; Water

References:
PMID 16678169, PMID 21173190, PMID 22409430, PMID 16460752, PMID 24549054, PMID 7772607, PMID 14702039, PMID 17974005